One subsystem of 1965630.0 (lanl/friendlyNets), a genome-scale metabolic model of Collinsella sp. An307: 3 reactions and 2 genes.
The model file names no subsystems; reactions are grouped by the subsystem or pathway that their identifiers have in BiGG, VMH, KEGG or MetaCyc, so a group may be only a fragment of its pathway.

- NADP + Glycerol-3-phosphate <-> Glycerone-phosphate + NADPH + H+ in the cytosol. sn-Glycerol-3-phosphate:NADP+ 2-oxidoreductase (EC 1.1.1.94), encoded by WP_087431078.1.
- NAD + Glycerol-3-phosphate <-> NADH + H+ + Glycerone-phosphate in the cytosol. sn-Glycerol-3-phosphate:NAD+ 2-oxidoreductase (EC 1.1.1.8, 1.1.1.94), encoded by WP_087431078.1.
- CTP + Glycerol-3-phosphate -> CDPglycerol + PPi in the cytosol. CTP:sn-glycerol-3-phosphate cytidylyltransferase (EC 2.7.7.39), encoded by WP_239286632.1.

Subsystem: Glycerophospholipid metabolism